Cardiolipin Biosynthesis CL(13:0/i-16:0/i-17:0/i-19:0) (SMP0272578)

Organism: Mus musculus
Category: Metabolite Pathway / Metabolic

Description
Cardiolipin (CL) is an important component of the inner mitochondrial membrane where it constitutes about 20% of the total lipid composition. It is essential for the optimal function of numerous enzymes that are involved in mitochondrial energy metabolism (Wikipedia). Cardiolipin biosynthesis occurs mainly in the mitochondria, but there also exists an alternative synthesis route for CDP-diacylglycerol that takes place in the endoplasmic reticulum. This second route may supplement this pathway. All membrane-localized enzymes are coloured dark green in the image. First, dihydroxyacetone phosphate (or glycerone phosphate) from glycolysis is used by the cytosolic enzyme glycerol-3-phosphate dehydrogenase [NAD(+)] to synthesize sn-glycerol 3-phosphate. Second, the mitochondrial outer membrane enzyme glycerol-3-phosphate acyltransferase esterifies an acyl-group to the sn-1 position of sn-glycerol 3-phosphate to form 1-acyl-sn-glycerol 3-phosphate (lysophosphatidic acid or LPA). Third, the enzyme 1-acyl-sn-glycerol-3-phosphate acyltransferase converts LPA into phosphatidic acid (PA or 1,2-diacyl-sn-glycerol 3-phosphate) by esterifying an acyl-group to the sn-2 position of the glycerol backbone. PA is then transferred to the inner mitochondrial membrane to continue cardiolipin synthesis. Fourth, magnesium-dependent phosphatidate cytidylyltransferase catalyzes the conversion of PA into CDP-diacylglycerol. Fifth, CDP-diacylglycerol--glycerol-3-phosphate 3-phosphatidyltransferase synthesizes phosphatidylglycerophosphate (PGP). Sixth, phosphatidylglycerophosphatase and protein-tyrosine phosphatase dephosphorylates PGP to form phosphatidylglycerol (PG). Last, cardiolipin synthase catalyzes the synthesis of cardiolipin by transferring a phosphatidyl group from a second CDP-diacylglycerol to PG. It requires a divalent metal cation cofactor.

References
PMID 3027100, PMID 3755721, PMID 3015943, PMID 1721057, PMID 16682971, PMID 16141072